One subsystem of SRR9275498.asm1 (Gibbons-Lab/2021_microbiome_course_data), a genome-scale metabolic model of an organism or community that the file does not name: 7 reactions and 6 genes.
The model file names no subsystems; reactions are grouped by the subsystem or pathway that their identifiers have in BiGG, VMH, KEGG or MetaCyc, so a group may be only a fragment of its pathway.

reaction | equation | compartment | EC | gene rule | PMID
Fatty acid  CoA ligase  hexadecanoate | ATP + CoA + Hexadecanoate (n-C16:0) -> AMP + Palmitoyl-CoA (n-C16:0CoA) + Diphosphate | cytosol | 6.2.1.3 | k141_38_12 or k141_48_8 or k141_50_47 or k141_73_198 or k141_74_45 | -
Fatty acid  CoA ligase  hexadecenoate | ATP + CoA + Hexadecenoate (n-C16:1) -> AMP + Hexadecenoyl-CoA (n-C16:1CoA) + Diphosphate | cytosol | - | k141_38_12 or k141_48_8 or k141_50_47 or k141_73_198 or k141_74_45 | -
Fatty acid  CoA ligase  octadecanoate | ATP + CoA + Octadecanoate (n-C18:0) -> AMP + Diphosphate + Stearoyl-CoA (n-C18:0CoA) | cytosol | 6.2.1.3 | k141_38_12 or k141_48_8 or k141_50_47 or k141_73_198 or k141_74_45 | -
Fatty acid  CoA ligase  octadecenoate | ATP + CoA + Octadecenoate (n-C18:1) -> AMP + Octadecenoyl-CoA (n-C18:1CoA) + Diphosphate | cytosol | - | k141_38_12 or k141_48_8 or k141_50_47 or k141_73_198 or k141_73_268 or k141_74_45 | -
Fatty-acid--CoA ligase | ATP + CoA + Vaccenic acid -> AMP + Diphosphate + Vaccenyl coenzyme A | cytosol | - | k141_48_8 or k141_73_198 | -
Linoleic acid:CoA ligase (AMP-forming) | ATP + CoA + Linoleic acid (all cis C18:2) n-6 -> AMP + Linoleic coenzyme A + Diphosphate | cytosol | 6.2.1.3 | k141_38_12 or k141_48_8 or k141_50_47 or k141_73_198 or k141_74_45 | -
Fatty-acid--CoA ligase (octanoate) | ATP + CoA + Octanoate (n-C8:0) -> AMP + Octanoyl-CoA (n-C8:0CoA) + Diphosphate | cytosol | 6.2.1.3 | k141_38_12 or k141_48_8 or k141_50_47 or k141_73_198 or k141_74_45 | -

Genes: k141_38_12, k141_48_8, k141_50_47, k141_73_198, k141_74_45, k141_73_268

Subsystem: Fatty acid activation